Pathway: Biosynthesis of secondary metabolites - Xanthomonas citri pv. citri NT17 (part 2 of 3)
KEGG pathway xcn01110
Organism: Xanthomonas citri pv. citri NT17 (Prokaryotes > Bacteria > other Gammaproteobacteria > Xanthomonas)
Genes are placed on KEGG's reference pathway by orthology. The organism may not use every step.

[Ubiquinone biosynthesis, prokaryotes, chorismate (+ polyprenyl-PP) => ubiquinol (module M00117, partly present)]
5) 2-Polyprenyl-6-hydroxyphenol <=> 2-Polyprenyl-6-methoxyphenol. 2-Polyprenyl-6-hydroxyphenol + S-Adenosyl-L-methionine <=> 2-Polyprenyl-6-methoxyphenol + S-Adenosyl-L-homocysteine (R08769, EC 2.1.1.222). Catalysed by 2-polyprenyl-6-hydroxyphenyl methylase / 3-demethylubiquinone-9 3-methyltransferase: J169_02546.
6) 2-Polyprenyl-6-methoxyphenol <=> 2-Methoxy-6-all-trans-polyprenyl-1,4-benzoquinol. 2-Polyprenyl-6-methoxyphenol + Oxygen <=> 2-Methoxy-6-all-trans-polyprenyl-1,4-benzoquinol + H2O (R12658, EC 1.14.13.-). Catalysed by 2-octaprenyl-6-methoxyphenol hydroxylase: J169_00995.
7) 2-Methoxy-6-all-trans-polyprenyl-1,4-benzoquinol <=> 5-Methoxy-2-methyl-3-(all-trans-polyprenyl)benzene-1,4-diol. S-Adenosyl-L-methionine + 2-Methoxy-6-all-trans-polyprenyl-1,4-benzoquinol <=> S-Adenosyl-L-homocysteine + 5-Methoxy-2-methyl-3-(all-trans-polyprenyl)benzene-1,4-diol (R09737, EC 2.1.1.201). Catalysed by demethylmenaquinone methyltransferase / 2-methoxy-6-polyprenyl-1,4-benzoquinol methylase: J169_00760.
8) 5-Methoxy-2-methyl-3-(all-trans-polyprenyl)benzene-1,4-diol <=> 3-Demethylubiquinol. 5-Methoxy-2-methyl-3-(all-trans-polyprenyl)benzene-1,4-diol + Reduced acceptor + Oxygen <=> 3-Demethylubiquinol + Acceptor + H2O (R12067, EC 1.14.99.60). Catalysed by 3-demethoxyubiquinol 3-hydroxylase: J169_00996; 3-demethoxyubiquinol 3-hydroxylase: J169_00605.
9) 3-Demethylubiquinol <=> Ubiquinol. S-Adenosyl-L-methionine + 3-Demethylubiquinol <=> S-Adenosyl-L-homocysteine + Ubiquinol (R12657, EC 2.1.1.64). Catalysed by 2-polyprenyl-6-hydroxyphenyl methylase / 3-demethylubiquinone-9 3-methyltransferase: J169_02546.

[Trehalose biosynthesis, D-glucose-1P => trehalose (module M00565, partly present)]
1) D-Glucose 1-phosphate <=> ADP-glucose. Reaction R00948. No gene is listed for this step.
2) ADP-glucose <=> Amylose. ADP-glucose + Amylose <=> ADP + Amylose (R02421, EC 2.4.1.21). Catalysed by starch synthase: J169_00544.
3) Amylose <=> Starch (R02110, EC 2.4.1.18). Catalysed by 1,4-alpha-glucan branching enzyme: J169_00269, J169_00545.
4) Starch <=> Maltodextrin. Starch + n H2O <=> (n+1) Maltodextrin (R11261, EC 3.2.1.68). Catalysed by isoamylase: J169_00550, J169_03440.
5) Maltodextrin <=> 1-alpha-D-[(1->4)-alpha-D-Glucosyl](n-1)-alpha-D-glucopyranoside (R01824, EC 5.4.99.15). Catalysed by (1->4)-alpha-D-glucan 1-alpha-D-glucosylmutase: J169_00548.
6) 1-alpha-D-[(1->4)-alpha-D-Glucosyl](n-1)-alpha-D-glucopyranoside <=> alpha,alpha-Trehalose. 1-alpha-D-[(1->4)-alpha-D-Glucosyl](n-1)-alpha-D-glucopyranoside + H2O <=> alpha,alpha-Trehalose + Maltodextrin (R11256, EC 3.2.1.141). Catalysed by maltooligosyltrehalose trehalohydrolase: J169_00546.

[Ornithine-ammonia cycle (module M00978, partly present)]
1) Ammonia <=> L-Glutamine. ATP + L-Glutamate + Ammonia <=> ADP + Orthophosphate + L-Glutamine (R00253, EC 6.3.1.2). Catalysed by glutamine synthetase: J169_00317, J169_02651, J169_02653.
2) L-Glutamine <=> Carbamoyl phosphate. 2 ATP + L-Glutamine + HCO3- + H2O <=> 2 ADP + Orthophosphate + L-Glutamate + Carbamoyl phosphate (R00575, EC 6.3.5.5). Catalysed by carbamoyl-phosphate synthase large subunit: J169_02016; carbamoyl-phosphate synthase small subunit: J169_02014.
3) Carbamoyl phosphate <=> L-Citrulline. Reaction R01398. No gene is listed for this step.
4) L-Citrulline <=> N-(L-Arginino)succinate. ATP + L-Citrulline + L-Aspartate <=> AMP + Diphosphate + N-(L-Arginino)succinate (R01954, EC 6.3.4.5). Catalysed by argininosuccinate synthase: J169_02521.
5) N-(L-Arginino)succinate <=> L-Arginine. N-(L-Arginino)succinate <=> Fumarate + L-Arginine (R01086, EC 4.3.2.1). Catalysed by argininosuccinate lyase: J169_02515.
6) L-Arginine <=> CO2 + Ammonia. Reaction R13308. No gene is listed for this step.

[C10-C20 isoprenoid biosynthesis, bacteria (module M00364, partly present)]
1) Dimethylallyl diphosphate + Isopentenyl diphosphate <=> Geranyl diphosphate. Dimethylallyl diphosphate + Isopentenyl diphosphate <=> Diphosphate + Geranyl diphosphate (R01658, EC 2.5.1.1). Catalysed by farnesyl diphosphate synthase: J169_02942.
2) Geranyl diphosphate + Isopentenyl diphosphate <=> trans,trans-Farnesyl diphosphate. Geranyl diphosphate + Isopentenyl diphosphate <=> Diphosphate + trans,trans-Farnesyl diphosphate (R02003, EC 2.5.1.10). Catalysed by farnesyl diphosphate synthase: J169_02942.
3) trans,trans-Farnesyl diphosphate + Isopentenyl diphosphate <=> Geranylgeranyl diphosphate. Reaction R02061. No gene is listed for this step.

[Further reactions]
  3-Oxo-OPC8-CoA <=> OPC6-CoA. OPC6-CoA + Acetyl-CoA <=> CoA + 3-Oxo-OPC8-CoA (R07891, EC 2.3.1.16). Catalysed by acetyl-CoA acyltransferase: J169_02168.
  3-Oxo-OPC6-CoA <=> OPC4-CoA. OPC4-CoA + Acetyl-CoA <=> CoA + 3-Oxo-OPC6-CoA (R07895, EC 2.3.1.16). Catalysed by acetyl-CoA acyltransferase: J169_02168.
  3-Oxo-OPC4-CoA <=> (+)-7-Isojasmonic acid CoA. (+)-7-Isojasmonic acid CoA + Acetyl-CoA <=> CoA + 3-Oxo-OPC4-CoA (R07899, EC 2.3.1.16). Catalysed by acetyl-CoA acyltransferase: J169_02168.
  Acetyl-CoA <=> Acetoacetyl-CoA. 2 Acetyl-CoA <=> CoA + Acetoacetyl-CoA (R00238, EC 2.3.1.16, 2.3.1.9). Catalysed by acetyl-CoA C-acetyltransferase: J169_00326, J169_01489; acetyl-CoA acyltransferase: J169_02168.
  1,4-Dihydroxy-2-naphthoyl-CoA <=> 1,4-Dihydroxy-2-naphthoate. 1,4-Dihydroxy-2-naphthoyl-CoA + H2O <=> 1,4-Dihydroxy-2-naphthoate + CoA (R07262, EC 3.1.2.28). Catalysed by 1,4-dihydroxy-2-naphthoyl-CoA hydrolase: J169_00308.
  2-Phosphoglycolate <=> Glycolate. 2-Phosphoglycolate + H2O <=> Glycolate + Orthophosphate (R01334, EC 3.1.3.18). Catalysed by phosphoglycolate phosphatase: J169_00687, J169_03528, J169_03804.
  Hydrogen peroxide <=> Oxygen. 2 Hydrogen peroxide <=> Oxygen + 2 H2O (R00009, EC 1.11.1.6). Catalysed by catalase: J169_01346, J169_04165, J169_04205.
  Glyoxylate + L-Glutamate <=> 2-Oxoglutarate + Glycine. Glycine + 2-Oxoglutarate <=> Glyoxylate + L-Glutamate (R00372, EC 2.6.1.-). Catalysed by 2-aminoadipate transaminase: J169_02011.
  Glycine <=> L-Serine. 5,10-Methylenetetrahydrofolate + Glycine + H2O <=> Tetrahydrofolate + L-Serine (R00945, EC 2.1.2.1). Catalysed by glycine hydroxymethyltransferase: J169_00862.
  Hydroxypyruvate <=> D-Glycerate. D-Glycerate + NAD+ <=> Hydroxypyruvate + NADH + H+ (R01388, EC 1.1.1.81). Catalysed by glyoxylate/hydroxypyruvate/2-ketogluconate reductase: J169_02904.
  Hydroxypyruvate <=> D-Glycerate. D-Glycerate + NADP+ <=> Hydroxypyruvate + NADPH + H+ (R01392, EC 1.1.1.79, 1.1.1.81). Catalysed by glyoxylate/hydroxypyruvate/2-ketogluconate reductase: J169_02904.
  Glycine <=> Ammonia. Glycine + Tetrahydrofolate + NAD+ <=> 5,10-Methylenetetrahydrofolate + Ammonia + CO2 + NADH + H+ (R01221, EC 1.4.1.27). Catalysed by glycine cleavage system P protein (glycine dehydrogenase): J169_01349; dihydrolipoyl dehydrogenase: J169_01682, J169_03841; glycine cleavage system T protein (aminomethyltransferase): J169_03245; glycine cleavage system H protein: J169_03244.
  Demethylmenaquinol <=> Menaquinol. Demethylmenaquinol + S-Adenosyl-L-methionine <=> Menaquinol + S-Adenosyl-L-homocysteine (R09736, EC 2.1.1.163). Catalysed by demethylmenaquinone methyltransferase / 2-methoxy-6-polyprenyl-1,4-benzoquinol methylase: J169_00760.
  D-Fructose 6-phosphate <=> D-Mannose 6-phosphate. D-Mannose 6-phosphate <=> D-Fructose 6-phosphate (R00772, EC 5.3.1.8). Catalysed by mannose-1-phosphate guanylyltransferase / mannose-6-phosphate isomerase: J169_03762.
  D-Mannose 6-phosphate <=> D-Mannose 1-phosphate (R01818, EC 5.4.2.8). Catalysed by phosphomannomutase / phosphoglucomutase: J169_03761, J169_04088.
  D-Mannose 1-phosphate <=> GDP-mannose. GTP + D-Mannose 1-phosphate <=> Diphosphate + GDP-mannose (R00885, EC 2.7.7.13). Catalysed by mannose-1-phosphate guanylyltransferase / mannose-6-phosphate isomerase: J169_03762.
  L-Galactose <=> L-Galactono-1,4-lactone. L-Galactose + NAD+ <=> L-Galactono-1,4-lactone + NADH + H+ (R07675, EC 1.1.1.122). Catalysed by D-threo-aldose 1-dehydrogenase: J169_00271, J169_04363.
  Anthraniloyl-CoA <=> 2-Methylquinolin-4-ol. Anthraniloyl-CoA + 2 Malonyl-CoA <=> 2-Methylquinolin-4-ol + 3 CO2 + 3 CoA (R12049, EC 2.3.1.-). Catalysed by acyl carrier protein: J169_01258, J169_04277.
  Indoleglycerol phosphate <=> Indole. Indoleglycerol phosphate <=> Indole + D-Glyceraldehyde 3-phosphate (R02340, EC 4.2.1.20). Catalysed by tryptophan synthase alpha chain: J169_02894; tryptophan synthase beta chain: J169_02896.
  L-Methionine <=> S-Adenosyl-L-methionine. Orthophosphate + Diphosphate + S-Adenosyl-L-methionine <=> ATP + L-Methionine + H2O (R00177, EC 2.5.1.6). Catalysed by S-adenosylmethionine synthetase: J169_00935.
  L-Tryptophan <=> 7-Chloro-L-tryptophan. L-Tryptophan + FADH2 + Cl- + Oxygen + H+ <=> 7-Chloro-L-tryptophan + FAD + 2 H2O (R09570, EC 1.14.19.9). Catalysed by tryptophan 7-halogenase: J169_03178, J169_04224, J169_04452.
  Prephenate <=> L-Arogenate. Oxaloacetate + L-Arogenate <=> L-Aspartate + Prephenate (R01731, EC 2.6.1.57). Catalysed by aromatic-amino-acid transaminase: J169_00235.
  L-Arogenate <=> L-Phenylalanine. L-Arogenate <=> L-Phenylalanine + H2O + CO2 (R00691, EC 4.2.1.51, 4.2.1.91). Catalysed by cyclohexadienyl dehydratase: J169_00715; chorismate mutase / prephenate dehydratase: J169_01799.
  O-Acetyl-L-serine + Hydrogen sulfide <=> L-Cysteine. O-Acetyl-L-serine + Hydrogen sulfide <=> L-Cysteine + Acetate (R00897, EC 2.5.1.47). Catalysed by cysteine synthase: J169_03523, J169_03810.
  L-Glutamate + L-Cysteine => gamma-L-Glutamyl-L-cysteine. ATP + L-Glutamate + L-Cysteine <=> ADP + Orthophosphate + gamma-L-Glutamyl-L-cysteine (R00894, EC 6.3.2.2). Catalysed by glutamate---cysteine ligase: J169_00847.
  L-Histidine => Hercynine. L-Histidine + 3 S-Adenosyl-L-methionine + H+ <=> Hercynine + 3 S-Adenosyl-L-homocysteine (R01169, EC 2.1.1.44). Catalysed by L-histidine Nalpha-methyltransferase: J169_00298.
  trans,trans-Farnesyl diphosphate <=> di-trans,poly-cis-Undecaprenyl diphosphate. trans,trans-Farnesyl diphosphate + 8 Isopentenyl diphosphate <=> di-trans,poly-cis-Undecaprenyl diphosphate + 8 Diphosphate (R06447, EC 2.5.1.31). Catalysed by undecaprenyl diphosphate synthase: J169_01559.
  trans,trans-Farnesyl diphosphate <=> all-trans-Octaprenyl diphosphate. trans,trans-Farnesyl diphosphate + 5 Isopentenyl diphosphate <=> all-trans-Octaprenyl diphosphate + 5 Diphosphate (R09248, EC 2.5.1.90). Catalysed by octaprenyl-diphosphate synthase: J169_03089.
  Acyl-carrier protein + Malonyl-CoA <=> Malonyl-[acyl-carrier protein]. Malonyl-CoA + Acyl-carrier protein <=> CoA + Malonyl-[acyl-carrier protein] (R01626, EC 2.3.1.39). Catalysed by [acyl-carrier-protein] S-malonyltransferase: J169_00684, J169_01256.
  Acetyl-CoA <=> Malonyl-CoA. ATP + Acetyl-CoA + HCO3- <=> ADP + Orthophosphate + Malonyl-CoA (R00742, EC 6.4.1.2). Catalysed by acetyl-CoA carboxylase, biotin carboxylase subunit: J169_00647; acetyl-CoA carboxylase carboxyl transferase subunit alpha: J169_01547; acetyl-CoA carboxylase carboxyl transferase subunit beta: J169_02893; acetyl-CoA carboxylase biotin carboxyl carrier protein: J169_00649.
  Acetaldehyde <=> Acetate. Acetaldehyde + NAD+ + H2O <=> Acetate + NADH + H+ (R00710, EC 1.2.1.3). Catalysed by aldehyde dehydrogenase (NAD+): J169_01005, J169_04417.
  Acetate <=> Acetyl-CoA. ATP + Acetate + CoA <=> AMP + Diphosphate + Acetyl-CoA (R00235, EC 6.2.1.1). Catalysed by acetyl-CoA synthetase: J169_04356.
  Propanoyl-CoA + Acetyl-CoA <=> 2-Methylacetoacetyl-CoA. Propanoyl-CoA + Acetyl-CoA <=> CoA + 2-Methylacetoacetyl-CoA (R00927, EC 2.3.1.16). Catalysed by acetyl-CoA acyltransferase: J169_02168.
  cis-beta-D-Glucosyl-2-hydroxycinnamate <=> cis-2-Hydroxycinnamate. cis-beta-D-Glucosyl-2-hydroxycinnamate + H2O <=> cis-2-Hydroxycinnamate + D-Glucose (R04998, EC 3.2.1.21). Catalysed by beta-glucosidase: J169_01591, J169_01946, J169_03260, J169_04045, J169_04411.
  Acetaldehyde <=> Acetate. Acetaldehyde + NADP+ + H2O <=> Acetate + NADPH + H+ (R00711, EC 1.2.1.-). Catalysed by aldehyde dehydrogenase: J169_00239.
  Malonyl-CoA <=> Dodecanoyl-[acyl-carrier protein]. Malonyl-CoA + Acetyl-CoA <=> Dodecanoyl-[acyl-carrier protein] (R11671). Catalysed by 3-oxoacyl-[acyl-carrier protein] reductase: J169_00194, J169_00502, J169_01257, J169_02285, J169_04266; [acyl-carrier-protein] S-malonyltransferase: J169_00684, J169_01256.
  Pyruvate <=> Phosphoenolpyruvate. ATP + Pyruvate + H2O <=> AMP + Phosphoenolpyruvate + Orthophosphate (R00199, EC 2.7.9.2). Catalysed by pyruvate, water dikinase: J169_02197.
  Pyruvate <=> Phosphoenolpyruvate. ATP + Pyruvate <=> ADP + Phosphoenolpyruvate (R00200, EC 2.7.1.40). Catalysed by pyruvate kinase: J169_03527.
  Pyruvate <=> Acetyl-CoA. Pyruvate + CoA + NAD+ <=> Acetyl-CoA + CO2 + NADH + H+ (R00209, EC 1.2.1.104). Catalysed by pyruvate dehydrogenase E1 component: J169_00694; dihydrolipoyl dehydrogenase: J169_01682, J169_03841; pyruvate dehydrogenase E2 component (dihydrolipoyllysine-residue acetyltransferase): J169_03843.
  Feruloyl-CoA <=> 4-Hydroxy-3-methoxyphenyl-beta-hydroxypropanoyl-CoA. Feruloyl-CoA + H2O <=> 4-Hydroxy-3-methoxyphenyl-beta-hydroxypropanoyl-CoA (R05772, EC 4.1.2.61). Catalysed by feruloyl-CoA hydratase/lyase: J169_01006.
  4-Hydroxy-3-methoxyphenyl-beta-hydroxypropanoyl-CoA <=> 4-Hydroxy-3-methoxy-benzaldehyde. 4-Hydroxy-3-methoxyphenyl-beta-hydroxypropanoyl-CoA <=> 4-Hydroxy-3-methoxy-benzaldehyde + Acetyl-CoA (R05773, EC 4.1.2.61). Catalysed by feruloyl-CoA hydratase/lyase: J169_01006.
  Sinapyl alcohol <=> Syringyl lignin (R03919, EC 1.11.1.21). Catalysed by catalase-peroxidase: J169_01439.
  Dopamine <=> 3,4-Dihydroxyphenylacetaldehyde. Dopamine + H2O + Oxygen <=> 3,4-Dihydroxyphenylacetaldehyde + Ammonia + Hydrogen peroxide (R04300, EC 1.4.3.4). Catalysed by monoamine oxidase: J169_03608.
  L-Tyrosine <=> 3-(4-Hydroxyphenyl)pyruvate. L-Tyrosine + 2-Oxoglutarate <=> 3-(4-Hydroxyphenyl)pyruvate + L-Glutamate (R00734, EC 2.6.1.57, 2.6.1.9). Catalysed by histidinol-phosphate aminotransferase: J169_01777, J169_01983, J169_03605; aromatic-amino-acid transaminase: J169_00235.
  Coniferyl alcohol <=> Guaiacyl lignin (R02596, EC 1.11.1.21). Catalysed by catalase-peroxidase: J169_01439.
  4-Coumaryl alcohol <=> p-Hydroxyphenyl lignin (R04007, EC 1.11.1.21). Catalysed by catalase-peroxidase: J169_01439.
  Dimethylallyl diphosphate <=> tRNA containing 6-isopentenyladenosine. Dimethylallyl diphosphate + tRNA adenine <=> Diphosphate + tRNA containing 6-isopentenyladenosine (R01122, EC 2.5.1.75). Catalysed by tRNA dimethylallyltransferase: J169_01886.
  Dimethylallyl diphosphate <=> 1-Hydroxy-2-methyl-2-butenyl 4-diphosphate. Dimethylallyl diphosphate + 2 Oxidized ferredoxin + H2O <=> 1-Hydroxy-2-methyl-2-butenyl 4-diphosphate + 2 Reduced ferredoxin + 2 H+ (R08210, EC 1.17.7.4). Catalysed by 4-hydroxy-3-methylbut-2-en-1-yl diphosphate reductase: J169_01394.
  Menaquinone <=> Menaquinol. Menaquinone + H+ + NADH <=> Menaquinol + NAD+ (R02964, EC 1.6.5.2). Catalysed by NAD(P)H dehydrogenase (quinone): J169_00199, J169_02391; NAD(P)H dehydrogenase (quinone): J169_01058, J169_03890; NAD(P)H dehydrogenase (quinone): J169_00454.
  2,3-Dihydroxybenzoate <=> Enterochelin. 6 ATP + 3 2,3-Dihydroxybenzoate + 3 L-Serine <=> Enterochelin + 6 AMP + 6 Diphosphate (R07644, EC 6.3.2.14). Catalysed by L-serine---[L-seryl-carrier protein] ligase: J169_04098.
  Phylloquinol <=> Phylloquinone. Phylloquinone + NADH + H+ <=> Phylloquinol + NAD+ (R03816, EC 1.6.5.2). Catalysed by NAD(P)H dehydrogenase (quinone): J169_00199, J169_02391; NAD(P)H dehydrogenase (quinone): J169_01058, J169_03890; NAD(P)H dehydrogenase (quinone): J169_00454.
  L-Valine <=> 3-Methyl-2-oxobutanoic acid. L-Valine + Pyruvate <=> 3-Methyl-2-oxobutanoic acid + L-Alanine (R01215, EC 2.6.1.66). Catalysed by alanine-synthesizing transaminase: J169_03679.
  L-Valine <=> 3-Methyl-2-oxobutanoic acid. L-Valine + H2O + NAD+ <=> 3-Methyl-2-oxobutanoic acid + Ammonia + NADH + H+ (R01434, EC 1.4.1.9). Catalysed by leucine dehydrogenase: J169_01491.
  L-Isoleucine <=> (S)-3-Methyl-2-oxopentanoic acid. L-Isoleucine + NAD+ + H2O <=> (S)-3-Methyl-2-oxopentanoic acid + Ammonia + NADH + H+ (R02196, EC 1.4.1.9). Catalysed by leucine dehydrogenase: J169_01491.
  2-Oxoglutarate <=> Succinyl-CoA. 2-Oxoglutarate + CoA + NAD+ <=> Succinyl-CoA + CO2 + NADH + H+ (R08549, EC 1.2.1.105). Catalysed by 2-oxoglutarate dehydrogenase E1 component: J169_01684; dihydrolipoyl dehydrogenase: J169_01682, J169_03841; 2-oxoglutarate dehydrogenase E2 component (dihydrolipoamide succinyltransferase): J169_01683.
  L-Glutamate <=> 2-Oxoglutarate. 2 L-Glutamate + NADP+ <=> L-Glutamine + 2-Oxoglutarate + NADPH + H+ (R00114, EC 1.4.1.13). Catalysed by glutamate synthase (NADPH) large chain: J169_00142; glutamate synthase (NADPH) small chain: J169_00141.
  L-Glutamate <=> L-Glutamyl 5-phosphate. ATP + L-Glutamate <=> ADP + L-Glutamyl 5-phosphate (R00239, EC 2.7.2.11). Catalysed by glutamate 5-kinase: J169_02513.
  L-Glutamate <=> N-Acetyl-L-glutamate. Acetyl-CoA + L-Glutamate <=> CoA + N-Acetyl-L-glutamate (R00259, EC 2.3.1.1). Catalysed by bifunctional N-acetylglutamate synthase/kinase: J169_02518.
  N-Acetyl-L-glutamate <=> N-Acetyl-L-glutamate 5-phosphate. ATP + N-Acetyl-L-glutamate <=> ADP + N-Acetyl-L-glutamate 5-phosphate (R02649, EC 2.7.2.8). Catalysed by bifunctional N-acetylglutamate synthase/kinase: J169_02518.
  Uroporphyrinogen I <=> Coproporphyrinogen I. Uroporphyrinogen I <=> Coproporphyrinogen I + 4 CO2 (R04972, EC 4.1.1.37). Catalysed by uroporphyrinogen decarboxylase: J169_03197.
  Heme <=> Heme O. Heme + H2O + trans,trans-Farnesyl diphosphate <=> Heme O + Diphosphate (R07411, EC 2.5.1.141). Catalysed by heme o synthase: J169_04054.
  Heme O <=> Heme A. Heme O + H2O + 2 Acceptor <=> Heme A + 2 Reduced acceptor (R07412, EC 1.17.99.9). Catalysed by heme a synthase: J169_04055.
  3-Phospho-D-glycerate <=> 3-Phospho-D-glyceroyl phosphate. ATP + 3-Phospho-D-glycerate <=> ADP + 3-Phospho-D-glyceroyl phosphate (R01512, EC 2.7.2.3). Catalysed by phosphoglycerate kinase: J169_03529.
  3-Phospho-D-glycerate <=> 3-Phosphonooxypyruvate. 3-Phospho-D-glycerate + NAD+ <=> 3-Phosphonooxypyruvate + NADH + H+ (R01513, EC 1.1.1.95). Catalysed by D-3-phosphoglycerate dehydrogenase / 2-oxoglutarate reductase: J169_00131, J169_01997.
  L-Serine <=> Pyruvate. L-Serine <=> Pyruvate + Ammonia (R00220, EC 4.3.1.17, 4.3.1.19). Catalysed by L-serine dehydratase: J169_03220; threonine dehydratase: J169_00497, J169_03637.
  O-Phospho-L-serine <=> 3-Phosphonooxypyruvate. O-Phospho-L-serine + 2-Oxoglutarate <=> 3-Phosphonooxypyruvate + L-Glutamate (R04173, EC 2.6.1.52). Catalysed by phosphoserine aminotransferase: J169_01798.
  L-Serine <=> L-Cysteine. L-Serine + Hydrogen sulfide <=> L-Cysteine + H2O (R00891, EC 4.2.1.22). Catalysed by cystathionine beta-synthase: J169_03786.
  L-Serine <=> L-Cystathionine. L-Serine + L-Homocysteine <=> L-Cystathionine + H2O (R01290, EC 4.2.1.22). Catalysed by cystathionine beta-synthase: J169_03786.
  L-Cystathionine <=> L-Cysteine. L-Cystathionine + H2O <=> L-Cysteine + Ammonia + 2-Oxobutanoate (R01001, EC 4.4.1.1). Catalysed by cystathionine gamma-lyase: J169_03785.
  L-Homocysteine <=> L-Methionine. 5-Methyltetrahydrofolate + L-Homocysteine <=> Tetrahydrofolate + L-Methionine (R00946, EC 2.1.1.13). Catalysed by 5-methyltetrahydrofolate--homocysteine methyltransferase: J169_01709, J169_01710.
  2-(2'-Methylthio)ethylmalic acid <=> 3-(2'-Methylthio)ethylmalic acid (R08620, EC 4.2.1.170). Catalysed by 3-isopropylmalate/(R)-2-methylmalate dehydratase large subunit: J169_03641.
  2-Oxo-5-methylthiopentanoic acid <=> Homomethionine. 2-Oxo-5-methylthiopentanoic acid + L-Amino acid <=> Homomethionine + 2-Oxo acid (R08622, EC 2.6.1.-). Catalysed by branched-chain amino acid aminotransferase: J169_01049.
  L-Homocysteine <=> L-Methionine. 5-Methyltetrahydropteroyltri-L-glutamate + L-Homocysteine <=> Tetrahydropteroyltri-L-glutamate + L-Methionine (R04405, EC 2.1.1.14). Catalysed by 5-methyltetrahydropteroyltriglutamate--homocysteine methyltransferase: J169_00451.
  L-Homocysteine <=> L-Methionine. S-Methyl-L-methionine + L-Homocysteine <=> 2 L-Methionine (R11063, EC 2.1.1.10). Catalysed by homocysteine S-methyltransferase: J169_01534.
  D-Glycerate <=> 2-Phospho-D-glycerate. D-Glycerate + ATP <=> 2-Phospho-D-glycerate + ADP (R08572, EC 2.7.1.165). Catalysed by glycerate 2-kinase: J169_04541.
  2-Phospho-D-glycerate <=> Phosphoenolpyruvate. 2-Phospho-D-glycerate <=> Phosphoenolpyruvate + H2O (R00658, EC 4.2.1.11). Catalysed by enolase 1/2/3: J169_01870.
  2-Phospho-D-glycerate <=> 3-Phospho-D-glycerate (R01518, EC 5.4.2.11). Catalysed by 2,3-bisphosphoglycerate-dependent phosphoglycerate mutase: J169_03055.
  Ammonia <=> L-Glutamine. L-Glutamine + H2O <=> L-Glutamate + Ammonia (R00256, EC 6.3.5.5). Catalysed by carbamoyl-phosphate synthase large subunit: J169_02016; carbamoyl-phosphate synthase small subunit: J169_02014.
  L-Proline <=> (S)-1-Pyrroline-5-carboxylate. L-Proline + NAD+ <=> (S)-1-Pyrroline-5-carboxylate + NADH + H+ (R01248, EC 1.5.1.2). Catalysed by pyrroline-5-carboxylate reductase: J169_03109.
  L-Proline <=> (S)-1-Pyrroline-5-carboxylate. L-Proline + NADP+ <=> (S)-1-Pyrroline-5-carboxylate + NADPH + H+ (R01251, EC 1.5.1.2). Catalysed by pyrroline-5-carboxylate reductase: J169_03109.
  L-Proline <=> (S)-1-Pyrroline-5-carboxylate. L-Proline + Quinone <=> (S)-1-Pyrroline-5-carboxylate + Hydroquinone (R01253, EC 1.5.5.2). Catalysed by RHH-type transcriptional regulator, proline utilization regulon repressor / proline dehydrogenase / delta 1-pyrroline-5-carboxylate dehydrogenase: J169_04065.
  ATP + Glycerol <=> ADP + sn-Glycerol 3-phosphate (R00847, EC 2.7.1.30). Catalysed by glycerol kinase: J169_00476.
  Links D-Glyceraldehyde and D-Glycerate. D-Glyceraldehyde + NAD+ + H2O <=> D-Glycerate + NADH + H+ (R01752, EC 1.2.1.3). Catalysed by aldehyde dehydrogenase (NAD+): J169_01005, J169_04417.
  CDP-diacylglycerol <=> Phosphatidylserine. CDP-diacylglycerol + L-Serine <=> CMP + Phosphatidylserine (R01800, EC 2.7.8.8). Catalysed by CDP-diacylglycerol---serine O-phosphatidyltransferase: J169_02202, J169_03747.
  Phosphatidylserine <=> Phosphatidylethanolamine. Phosphatidylserine <=> Phosphatidylethanolamine + CO2 (R02055, EC 4.1.1.65). Catalysed by phosphatidylserine decarboxylase: J169_02908.
  Phosphatidate <=> CDP-diacylglycerol. CTP + Phosphatidate <=> Diphosphate + CDP-diacylglycerol (R01799, EC 2.7.7.41). Catalysed by phosphatidate cytidylyltransferase: J169_00638, J169_01558.
  Phosphatidate <=> 1-Acyl-sn-glycerol 3-phosphate. Phosphatidate + CoA <=> 1-Acyl-sn-glycerol 3-phosphate + Acyl-CoA (R02241, EC 2.3.1.51). Catalysed by 1-acyl-sn-glycerol-3-phosphate acyltransferase: J169_04275.
  Phosphatidylcholine <=> 1,2-Diacyl-sn-glycerol. Phosphatidylcholine + H2O <=> 1,2-Diacyl-sn-glycerol + Choline phosphate (R01312, EC 3.1.4.3). Catalysed by phospholipase C: J169_01146, J169_03340.
  1,2-Diacyl-sn-glycerol <=> Phosphatidate. ATP + 1,2-Diacyl-sn-glycerol <=> ADP + Phosphatidate (R02240, EC 2.7.1.107). Catalysed by diacylglycerol kinase (ATP): J169_00960.
  Phosphatidylcholine <=> (9Z,12Z,15Z)-Octadecatrienoic acid. Phosphatidylcholine + H2O <=> 1-Acyl-sn-glycero-3-phosphocholine + (9Z,12Z,15Z)-Octadecatrienoic acid (R07859, EC 3.1.1.4). Catalysed by phospholipase A1/A2: J169_01606.
  Phosphatidylcholine <=> (9Z,12Z,15Z)-Octadecatrienoic acid. Phosphatidylcholine + H2O <=> 2-Acyl-sn-glycero-3-phosphocholine + (9Z,12Z,15Z)-Octadecatrienoic acid (R07860, EC 3.1.1.32). Catalysed by phospholipase A1/A2: J169_01606.
  Phosphatidylethanolamine <=> 1,2-Diacyl-sn-glycerol. Phosphatidylethanolamine + H2O <=> 1,2-Diacyl-sn-glycerol + Ethanolamine phosphate (R02052, EC 3.1.4.3). Catalysed by phospholipase C: J169_01146, J169_03340.
  ADP <=> ATP. ATP + NDP <=> ADP + Nucleoside triphosphate (R00331, EC 2.7.4.6). Catalysed by nucleoside-diphosphate kinase: J169_02171.
  L-Glutamate 5-semialdehyde <=> L-Glutamyl 5-phosphate. L-Glutamate 5-semialdehyde + Orthophosphate + NADP+ <=> L-Glutamyl 5-phosphate + NADPH + H+ (R03313, EC 1.2.1.41). Catalysed by glutamate-5-semialdehyde dehydrogenase: J169_02512.
  N-Acetyl-L-glutamate 5-semialdehyde <=> N-Acetyl-L-glutamate 5-phosphate. N-Acetyl-L-glutamate 5-semialdehyde + Orthophosphate + NADP+ <=> N-Acetyl-L-glutamate 5-phosphate + NADPH + H+ (R03443, EC 1.2.1.38). Catalysed by N-acetyl-gamma-glutamyl-phosphate reductase: J169_02516.
  S-Adenosylmethioninamine + Putrescine <=> Spermidine. S-Adenosylmethioninamine + Putrescine <=> 5'-Methylthioadenosine + Spermidine (R01920, EC 2.5.1.16). Catalysed by spermidine synthase: J169_04100.
  sn-Glycerol 3-phosphate <=> Glycerone phosphate. sn-Glycerol 3-phosphate + NAD+ <=> Glycerone phosphate + NADH + H+ (R00842, EC 1.1.1.94). Catalysed by glycerol-3-phosphate dehydrogenase (NAD(P)+): J169_00335.
